A KEGG organism pathway
Organism: Pseudomonas syringae CC1557 (Prokaryotes > Bacteria > other Gammaproteobacteria > Pseudomonas)
Projected from a reference pathway through KEGG orthologs, so not all of it need apply to this organism.

## Reactions
Succinate + Quinone => Fumarate + Hydroquinone. Quinone + Succinate <=> Hydroquinone + Fumarate (R02164, EC 1.3.5.1). Catalysed by succinate dehydrogenase flavoprotein subunit: sdhA (N018_09365); succinate dehydrogenase iron-sulfur subunit: sdhB (N018_09370); succinate dehydrogenase cytochrome b subunit: N018_09355; succinate dehydrogenase membrane anchor subunit: N018_09360.
Ubiquinone + NADH + H+ => Ubiquinol + NAD+. Ubiquinone + NADH + H+ + 4 H+ <=> Ubiquinol + NAD+ + 4 H+ (R11945, EC 7.1.1.2). Catalysed by NADH-quinone oxidoreductase subunit A: N018_16070; NADH-quinone oxidoreductase subunit B: N018_16075; NADH-quinone oxidoreductase subunit E: N018_16085; NADH-quinone oxidoreductase subunit F: N018_16090; NADH-quinone oxidoreductase subunit G: N018_16095; NADH-quinone oxidoreductase subunit H: N018_16100; NADH-quinone oxidoreductase subunit I: N018_16105; NADH-quinone oxidoreductase subunit J: N018_16110; NADH-quinone oxidoreductase subunit K: N018_16115; NADH-quinone oxidoreductase subunit L: N018_16120; NADH-quinone oxidoreductase subunit M: N018_16125; NADH-quinone oxidoreductase subunit N: N018_16130; NADH-quinone oxidoreductase subunit C/D: N018_16080.

## Other genes on the map
N018_21765: FAD-dependent pyridine nucleotide-disulfide oxidoreductase [K03885; EC 1.6.5.9]
N018_19925: protoheme IX farnesyltransferase [K02257; EC 2.5.1.141]
N018_19930: cytochrome O ubiquinol oxidase [K02300]
N018_24285: cysteine synthase [K02258]
N018_08455: cytochrome oxidase subunit I [K00404; EC 7.1.1.9]
N018_08450: peptidase S41 [K00405]
N018_08445: cytochrome oxidase [K00407]
N018_08440: cytochrome CBB3 [K00406]
N018_19935: cytochrome O ubiquinol oxidase [K02299]
N018_19940: cytochrome O ubiquinol oxidase [K02298; EC 7.1.1.3]
N018_19945: ubiquinol oxidase subunit II [K02297; EC 7.1.1.3]
N018_22290: cytochrome D ubiquinol oxidase subunit I [K00425; EC 7.1.1.7]
N018_22285: ubiquinol oxidase subunit II [K00426; EC 7.1.1.7]
N018_08770: cytochrome C [K08738]
N018_25790: F0F1 ATP synthase subunit alpha [K02111; EC 7.1.2.2, 7.2.2.1]
N018_25780: F0F1 ATP synthase subunit beta [K02112; EC 7.1.2.2, 7.2.2.1]
N018_25785: F0F1 ATP synthase subunit gamma [K02115]
N018_25795: F0F1 ATP synthase subunit delta [K02113]
atpC (N018_25775): F0F1 ATP synthase subunit epsilon [K02114]
N018_25810: F0F1 ATP synthase subunit A [K02108]
N018_25800: F0F1 ATP synthase subunit B [K02109]
N018_25805: F0F1 ATP synthase subunit C [K02110]
N018_03535: inorganic pyrophosphatase [K01507; EC 3.6.1.1]
N018_24250: polyphosphate kinase [K00937; EC 2.7.4.1]

Name of this pathway: Oxidative phosphorylation - Pseudomonas syringae CC1557
KEGG pathway psyr00190
Class: Metabolism > Energy metabolism

## Modules complete in this genome
Cytochrome c oxidase, cbb3-type (M00156)
NADH:quinone oxidoreductase, prokaryotes (M00144)
Succinate dehydrogenase, prokaryotes (M00149)
Cytochrome o ubiquinol oxidase (M00417)
F-type ATPase, prokaryotes and chloroplasts (M00157)
